Metabolic pathways - Klebsiella oxytoca KONIH1 (part 3 of 11)
KEGG pathway kok01100
Organism: Klebsiella oxytoca KONIH1 (Prokaryotes > Bacteria > Enterobacteria > Klebsiella)
Genes are placed on KEGG's reference pathway by orthology. The organism may not use every step.

## Cobalamin biosynthesis, cobyrinate a,c-diamide => cobalamin (module M00122, complete in this genome)
Step 5: Adenosyl cobinamide phosphate <=> Adenosine-GDP-cobinamide. Adenosyl cobinamide phosphate + GTP <=> Adenosine-GDP-cobinamide + Diphosphate (R05222, EC 2.7.7.62). Catalysed by adenosylcobinamide kinase / adenosylcobinamide-phosphate guanylyltransferase: cobU.
Step 6: New starting compound: Dimethylbenzimidazole <=> N1-(5-Phospho-alpha-D-ribosyl)-5,6-dimethylbenzimidazole. Nicotinate D-ribonucleotide + Dimethylbenzimidazole <=> Nicotinate + N1-(5-Phospho-alpha-D-ribosyl)-5,6-dimethylbenzimidazole + H+ (R04148, EC 2.4.2.21). Catalysed by nicotinate-nucleotide--dimethylbenzimidazole phosphoribosyltransferase: cobT (KONIH1_23780).
Step 7: N1-(5-Phospho-alpha-D-ribosyl)-5,6-dimethylbenzimidazole <=> alpha-Ribazole. N1-(5-Phospho-alpha-D-ribosyl)-5,6-dimethylbenzimidazole + H2O <=> alpha-Ribazole + Orthophosphate (R04594, EC 3.1.3.73). Catalysed by alpha-ribazole phosphatase: KONIH1_08190.
Step 8: Adenosine-GDP-cobinamide + alpha-Ribazole <=> Cobamide coenzyme. Cobamide coenzyme + GMP <=> Adenosine-GDP-cobinamide + alpha-Ribazole (R05223, EC 2.7.8.26). Catalysed by adenosylcobinamide-GDP ribazoletransferase: cobS (KONIH1_19190).

## Pimeloyl-ACP biosynthesis, BioC-BioH pathway, malonyl-ACP => pimeloyl-ACP (module M00572, complete in this genome)
Step 1: Malonyl-[acyl-carrier protein] <=> Malonyl-[acp] methyl ester. S-Adenosyl-L-methionine + Malonyl-[acyl-carrier protein] <=> S-Adenosyl-L-homocysteine + Malonyl-[acp] methyl ester (R09543, EC 2.1.1.197). Catalysed by malonyl-CoA O-methyltransferase: KONIH1_08945.
Step 2: Malonyl-[acp] methyl ester <=> 3-Ketoglutaryl-[acp] methyl ester. Malonyl-[acp] methyl ester + Malonyl-[acyl-carrier protein] <=> 3-Ketoglutaryl-[acp] methyl ester + CO2 + Acyl-carrier protein (R10115, EC 2.3.1.179, 2.3.1.41). Catalysed by 3-oxoacyl-[acyl-carrier-protein] synthase I: KONIH1_20815, KONIH1_27550; 3-oxoacyl-[acyl-carrier-protein] synthase II: KONIH1_11315, KONIH1_23230, KONIH1_27565.
Step 3: 3-Ketoglutaryl-[acp] methyl ester <=> 3-Hydroxyglutaryl-[acp] methyl ester. 3-Ketoglutaryl-[acp] methyl ester + NADPH + H+ <=> 3-Hydroxyglutaryl-[acp] methyl ester + NADP+ (R10116, EC 1.1.1.100). Catalysed by 3-oxoacyl-[acyl-carrier protein] reductase: KONIH1_10515, fabG, KONIH1_15035, KONIH1_23215, KONIH1_24455.
Step 4: 3-Hydroxyglutaryl-[acp] methyl ester <=> Enoylglutaryl-[acp] methyl ester. 3-Hydroxyglutaryl-[acp] methyl ester <=> Enoylglutaryl-[acp] methyl ester + H2O (R10117, EC 4.2.1.59). Catalysed by 3-hydroxyacyl-[acyl-carrier-protein] dehydratase: KONIH1_05230.
Step 5: Enoylglutaryl-[acp] methyl ester <=> Glutaryl-[acp] methyl ester. Enoylglutaryl-[acp] methyl ester + NADPH + H+ <=> Glutaryl-[acp] methyl ester + NADP+ (R10118, EC 1.3.1.10). Catalysed by enoyl-[acyl-carrier protein] reductase I: KONIH1_12270.
Step 6: Glutaryl-[acp] methyl ester <=> 3-Ketopimeloyl-[acp] methyl ester. Glutaryl-[acp] methyl ester + Malonyl-[acyl-carrier protein] <=> 3-Ketopimeloyl-[acp] methyl ester + CO2 + Acyl-carrier protein (R10119, EC 2.3.1.179, 2.3.1.41). Catalysed by 3-oxoacyl-[acyl-carrier-protein] synthase I: KONIH1_20815, KONIH1_27550; 3-oxoacyl-[acyl-carrier-protein] synthase II: KONIH1_11315, KONIH1_23230, KONIH1_27565.
Step 7: 3-Ketopimeloyl-[acp] methyl ester <=> 3-Hydroxypimeloyl-[acp] methyl ester. 3-Ketopimeloyl-[acp] methyl ester + NADPH + H+ <=> 3-Hydroxypimeloyl-[acp] methyl ester + NADP+ (R10120, EC 1.1.1.100). Catalysed by 3-oxoacyl-[acyl-carrier protein] reductase: KONIH1_10515, fabG, KONIH1_15035, KONIH1_23215, KONIH1_24455.
Step 8: 3-Hydroxypimeloyl-[acp] methyl ester <=> Enoylpimeloyl-[acp] methyl ester. 3-Hydroxypimeloyl-[acp] methyl ester <=> Enoylpimeloyl-[acp] methyl ester + H2O (R10121, EC 4.2.1.59). Catalysed by 3-hydroxyacyl-[acyl-carrier-protein] dehydratase: KONIH1_05230.
Step 9: Enoylpimeloyl-[acp] methyl ester <=> Pimeloyl-[acyl-carrier protein] methyl ester. Enoylpimeloyl-[acp] methyl ester + NADPH + H+ <=> Pimeloyl-[acyl-carrier protein] methyl ester + NADP+ (R10122, EC 1.3.1.10). Catalysed by enoyl-[acyl-carrier protein] reductase I: KONIH1_12270.
Step 10: Pimeloyl-[acyl-carrier protein] methyl ester <=> Pimeloyl-[acyl-carrier protein]. Pimeloyl-[acyl-carrier protein] methyl ester + H2O <=> Pimeloyl-[acyl-carrier protein] + Methanol (R09725, EC 3.1.1.85). Catalysed by pimeloyl-[acyl-carrier protein] methyl ester esterase: KONIH1_27755.

## Riboflavin biosynthesis, plants and bacteria, GTP => riboflavin/FMN/FAD (module M00125, complete in this genome)
Step 1: GTP <=> 2,5-Diamino-6-(5-phospho-D-ribosylamino)pyrimidin-4(3H)-one. GTP + 4 H2O <=> Formate + 2,5-Diamino-6-(5-phospho-D-ribosylamino)pyrimidin-4(3H)-one + 2 Orthophosphate (R00425, EC 3.5.4.25). Catalysed by GTP cyclohydrolase II: ribA (KONIH1_12215).
Step 2: 2,5-Diamino-6-(5-phospho-D-ribosylamino)pyrimidin-4(3H)-one <=> 5-Amino-6-(5'-phosphoribosylamino)uracil. 2,5-Diamino-6-(5-phospho-D-ribosylamino)pyrimidin-4(3H)-one + H2O <=> 5-Amino-6-(5'-phosphoribosylamino)uracil + Ammonia (R03459, EC 3.5.4.26). Catalysed by diaminohydroxyphosphoribosylaminopyrimidine deaminase / 5-amino-6-(5-phosphoribosylamino)uracil reductase: ribD (KONIH1_06530).
Step 3: 5-Amino-6-(5'-phosphoribosylamino)uracil <=> 5-Amino-6-(5'-phospho-D-ribitylamino)uracil. 5-Amino-6-(5'-phospho-D-ribitylamino)uracil + NADP+ <=> 5-Amino-6-(5'-phosphoribosylamino)uracil + NADPH + H+ (R03458, EC 1.1.1.193). Catalysed by diaminohydroxyphosphoribosylaminopyrimidine deaminase / 5-amino-6-(5-phosphoribosylamino)uracil reductase: ribD.
Step 4: 5-Amino-6-(5'-phospho-D-ribitylamino)uracil <=> 5-Amino-6-(1-D-ribitylamino)uracil. 5-Amino-6-(5'-phospho-D-ribitylamino)uracil + H2O <=> 5-Amino-6-(1-D-ribitylamino)uracil + Orthophosphate (R07280, EC 3.1.3.104). Catalysed by FMN hydrolase / 5-amino-6-(5-phospho-D-ribitylamino)uracil phosphatase: KONIH1_09680; FMN hydrolase / 5-amino-6-(5-phospho-D-ribitylamino)uracil phosphatase: KONIH1_01150.
Step 5: New starting compound: D-Ribulose 5-phosphate <=> L-3,4-Dihydroxybutan-2-one 4-phosphate. D-Ribulose 5-phosphate <=> L-3,4-Dihydroxybutan-2-one 4-phosphate + Formate (R07281, EC 4.1.99.12). Catalysed by 3,4-dihydroxy 2-butanone 4-phosphate synthase: ribB (KONIH1_25570).
Step 6: 5-Amino-6-(1-D-ribitylamino)uracil + L-3,4-Dihydroxybutan-2-one 4-phosphate <=> 6,7-Dimethyl-8-(D-ribityl)lumazine. 5-Amino-6-(1-D-ribitylamino)uracil + L-3,4-Dihydroxybutan-2-one 4-phosphate <=> 6,7-Dimethyl-8-(D-ribityl)lumazine + 2 H2O + Orthophosphate (R04457, EC 2.5.1.78). Catalysed by 6,7-dimethyl-8-ribityllumazine synthase: ribH (KONIH1_06535).
Step 7: 6,7-Dimethyl-8-(D-ribityl)lumazine <=> Riboflavin. 2 6,7-Dimethyl-8-(D-ribityl)lumazine <=> Riboflavin + 5-Amino-6-(1-D-ribitylamino)uracil (R00066, EC 2.5.1.9). Catalysed by riboflavin synthase: KONIH1_16200.
Step 8: Riboflavin <=> FMN. ATP + Riboflavin <=> ADP + FMN (R00549, EC 2.7.1.26). Catalysed by riboflavin kinase / FMN adenylyltransferase: KONIH1_04265.
Step 9: FMN <=> FAD. ATP + FMN <=> Diphosphate + FAD (R00161, EC 2.7.7.2). Catalysed by riboflavin kinase / FMN adenylyltransferase: KONIH1_04265.

## Menaquinone biosynthesis, chorismate (+ polyprenyl-PP) => menaquinol (module M00116, complete in this genome)
Step 1: Chorismate <=> Isochorismate (R01717, EC 5.4.4.2). Catalysed by isochorismate synthase: KONIH1_07895; menaquinone-specific isochorismate synthase: KONIH1_20495.
Step 2: Isochorismate <=> 2-Succinyl-5-enolpyruvyl-6-hydroxy-3-cyclohexene-1-carboxylate. Isochorismate + 2-Oxoglutarate <=> 2-Succinyl-5-enolpyruvyl-6-hydroxy-3-cyclohexene-1-carboxylate + CO2 (R08165, EC 2.2.1.9). Catalysed by 2-succinyl-5-enolpyruvyl-6-hydroxy-3-cyclohexene-1-carboxylate synthase: KONIH1_20490.
Step 3: 2-Succinyl-5-enolpyruvyl-6-hydroxy-3-cyclohexene-1-carboxylate <=> (1R,6R)-6-Hydroxy-2-succinylcyclohexa-2,4-diene-1-carboxylate. 2-Succinyl-5-enolpyruvyl-6-hydroxy-3-cyclohexene-1-carboxylate <=> (1R,6R)-6-Hydroxy-2-succinylcyclohexa-2,4-diene-1-carboxylate + Pyruvate (R08166, EC 4.2.99.20). Catalysed by 2-succinyl-6-hydroxy-2,4-cyclohexadiene-1-carboxylate synthase: KONIH1_20485.
Step 4: (1R,6R)-6-Hydroxy-2-succinylcyclohexa-2,4-diene-1-carboxylate <=> 2-Succinylbenzoate. 2-Succinylbenzoate + H2O <=> (1R,6R)-6-Hydroxy-2-succinylcyclohexa-2,4-diene-1-carboxylate (R04031, EC 4.2.1.113). Catalysed by o-succinylbenzoate synthase: KONIH1_20475.
Step 5: 2-Succinylbenzoate <=> 2-Succinylbenzoyl-CoA. ATP + 2-Succinylbenzoate + CoA <=> AMP + Diphosphate + 2-Succinylbenzoyl-CoA (R04030, EC 6.2.1.26). Catalysed by o-succinylbenzoate---CoA ligase: KONIH1_20470.
Step 6: 2-Succinylbenzoyl-CoA <=> 1,4-Dihydroxy-2-naphthoyl-CoA. 2-Succinylbenzoyl-CoA <=> 1,4-Dihydroxy-2-naphthoyl-CoA + H2O (R07263, EC 4.1.3.36). Catalysed by naphthoate synthase: KONIH1_20480.
Step 7: 1,4-Dihydroxy-2-naphthoyl-CoA <=> 1,4-Dihydroxy-2-naphthoate. 1,4-Dihydroxy-2-naphthoyl-CoA + H2O <=> 1,4-Dihydroxy-2-naphthoate + CoA (R07262, EC 3.1.2.28). Catalysed by 1,4-dihydroxy-2-naphthoyl-CoA hydrolase: KONIH1_16875.
Step 8: 1,4-Dihydroxy-2-naphthoate + all-trans-Polyprenyl diphosphate <=> Demethylmenaquinol. all-trans-Polyprenyl diphosphate + 1,4-Dihydroxy-2-naphthoate <=> Demethylmenaquinol + Diphosphate + CO2 (R10757, EC 2.5.1.74). Catalysed by 1,4-dihydroxy-2-naphthoate polyprenyltransferase: KONIH1_00670.
Step 9: Demethylmenaquinol <=> Menaquinol. Demethylmenaquinol + S-Adenosyl-L-methionine <=> Menaquinol + S-Adenosyl-L-homocysteine (R09736, EC 2.1.1.163). Catalysed by demethylmenaquinone methyltransferase / 2-methoxy-6-polyprenyl-1,4-benzoquinol methylase: ubiE (KONIH1_01245).

## Ubiquinone biosynthesis, prokaryotes, chorismate (+ polyprenyl-PP) => ubiquinol (module M00117, complete in this genome)
Step 1: Chorismate <=> 4-Hydroxybenzoate. 4-Hydroxybenzoate + Pyruvate <=> Chorismate (R01302, EC 4.1.3.40). Catalysed by chorismate lyase: ubiC (KONIH1_01785).
Step 2: 4-Hydroxybenzoate + all-trans-Polyprenyl diphosphate <=> 4-Hydroxy-3-polyprenylbenzoate. all-trans-Polyprenyl diphosphate + 4-Hydroxybenzoate <=> 4-Hydroxy-3-polyprenylbenzoate + Diphosphate (R05000, EC 2.5.1.39). Catalysed by 4-hydroxybenzoate polyprenyltransferase: ubiA (KONIH1_01790).
Step 3: 4-Hydroxy-3-polyprenylbenzoate <=> 2-Polyprenylphenol. 2-Polyprenylphenol + CO2 <=> 4-Hydroxy-3-polyprenylbenzoate (R04985, EC 4.1.1.98). Catalysed by 4-hydroxy-3-polyprenylbenzoate decarboxylase: KONIH1_01285; flavin prenyltransferase: KONIH1_20755, KONIH1_23400, KONIH1_24690.
Step 4: 2-Polyprenylphenol <=> 2-Polyprenyl-6-hydroxyphenol. 2-Polyprenylphenol + NADPH + H+ + Oxygen <=> 2-Polyprenyl-6-hydroxyphenol + NADP+ + H2O (R08768, EC 1.14.13.240). Catalysed by 2-polyprenylphenol 6-hydroxylase: KONIH1_24830.
Step 5: 2-Polyprenyl-6-hydroxyphenol <=> 2-Polyprenyl-6-methoxyphenol. 2-Polyprenyl-6-hydroxyphenol + S-Adenosyl-L-methionine <=> 2-Polyprenyl-6-methoxyphenol + S-Adenosyl-L-homocysteine (R08769, EC 2.1.1.222). Catalysed by 2-polyprenyl-6-hydroxyphenyl methylase / 3-demethylubiquinone-9 3-methyltransferase: KONIH1_20340.
Step 6: 2-Polyprenyl-6-methoxyphenol <=> 2-Methoxy-6-all-trans-polyprenyl-1,4-benzoquinol. 2-Polyprenyl-6-methoxyphenol + Oxygen <=> 2-Methoxy-6-all-trans-polyprenyl-1,4-benzoquinol + H2O (R12658, EC 1.14.13.-). Catalysed by 2-octaprenyl-6-methoxyphenol hydroxylase: KONIH1_24835.
Step 7: 2-Methoxy-6-all-trans-polyprenyl-1,4-benzoquinol <=> 5-Methoxy-2-methyl-3-(all-trans-polyprenyl)benzene-1,4-diol. S-Adenosyl-L-methionine + 2-Methoxy-6-all-trans-polyprenyl-1,4-benzoquinol <=> S-Adenosyl-L-homocysteine + 5-Methoxy-2-methyl-3-(all-trans-polyprenyl)benzene-1,4-diol (R09737, EC 2.1.1.201). Catalysed by demethylmenaquinone methyltransferase / 2-methoxy-6-polyprenyl-1,4-benzoquinol methylase: ubiE.
Step 8: 5-Methoxy-2-methyl-3-(all-trans-polyprenyl)benzene-1,4-diol <=> 3-Demethylubiquinol. 5-Methoxy-2-methyl-3-(all-trans-polyprenyl)benzene-1,4-diol + Reduced acceptor + Oxygen <=> 3-Demethylubiquinol + Acceptor + H2O (R12067, EC 1.14.99.60). Catalysed by 3-demethoxyubiquinol 3-hydroxylase: ubiF (KONIH1_08275).
Step 9: 3-Demethylubiquinol <=> Ubiquinol. S-Adenosyl-L-methionine + 3-Demethylubiquinol <=> S-Adenosyl-L-homocysteine + Ubiquinol (R12657, EC 2.1.1.64). Catalysed by 2-polyprenyl-6-hydroxyphenyl methylase / 3-demethylubiquinone-9 3-methyltransferase: KONIH1_20340.

## C5 isoprenoid biosynthesis, non-mevalonate pathway (module M00096, complete in this genome)
Step 1: D-Glyceraldehyde 3-phosphate + Pyruvate <=> 1-Deoxy-D-xylulose 5-phosphate. Pyruvate + D-Glyceraldehyde 3-phosphate <=> 1-Deoxy-D-xylulose 5-phosphate + CO2 (R05636, EC 2.2.1.7). Catalysed by 1-deoxy-D-xylulose-5-phosphate synthase: KONIH1_06560.
Step 2: 1-Deoxy-D-xylulose 5-phosphate <=> 2-C-Methyl-D-erythritol 4-phosphate. 2-C-Methyl-D-erythritol 4-phosphate + NADP+ <=> 1-Deoxy-D-xylulose 5-phosphate + NADPH + H+ (R05688, EC 1.1.1.267). Catalysed by 1-deoxy-D-xylulose-5-phosphate reductoisomerase: KONIH1_05195.
Step 3: 2-C-Methyl-D-erythritol 4-phosphate <=> 4-(Cytidine 5'-diphospho)-2-C-methyl-D-erythritol. 2-C-Methyl-D-erythritol 4-phosphate + CTP <=> 4-(Cytidine 5'-diphospho)-2-C-methyl-D-erythritol + Diphosphate (R05633, EC 2.7.7.60). Catalysed by 2-C-methyl-D-erythritol 4-phosphate cytidylyltransferase: KONIH1_23455.
Step 4: 4-(Cytidine 5'-diphospho)-2-C-methyl-D-erythritol <=> 2-Phospho-4-(cytidine 5'-diphospho)-2-C-methyl-D-erythritol. 4-(Cytidine 5'-diphospho)-2-C-methyl-D-erythritol + ATP <=> 2-Phospho-4-(cytidine 5'-diphospho)-2-C-methyl-D-erythritol + ADP (R05634, EC 2.7.1.148). Catalysed by 4-diphosphocytidyl-2-C-methyl-D-erythritol kinase: KONIH1_17245.
Step 5: 2-Phospho-4-(cytidine 5'-diphospho)-2-C-methyl-D-erythritol <=> 2-C-Methyl-D-erythritol 2,4-cyclodiphosphate. 2-Phospho-4-(cytidine 5'-diphospho)-2-C-methyl-D-erythritol <=> 2-C-Methyl-D-erythritol 2,4-cyclodiphosphate + CMP (R05637, EC 4.6.1.12). Catalysed by 2-C-methyl-D-erythritol 2,4-cyclodiphosphate synthase: ispF (KONIH1_23450).
Step 6: 2-C-Methyl-D-erythritol 2,4-cyclodiphosphate <=> 1-Hydroxy-2-methyl-2-butenyl 4-diphosphate. 2-C-Methyl-D-erythritol 2,4-cyclodiphosphate + 2 Reduced ferredoxin <=> 1-Hydroxy-2-methyl-2-butenyl 4-diphosphate + H2O + 2 Oxidized ferredoxin (R08689, EC 1.17.7.1). Catalysed by (E)-4-hydroxy-3-methylbut-2-enyl-diphosphate synthase: KONIH1_21515. Alternatively: 1-Hydroxy-2-methyl-2-butenyl 4-diphosphate + H2O + Oxidized flavodoxin <=> 2-C-Methyl-D-erythritol 2,4-cyclodiphosphate + Reduced flavodoxin (R10859, EC 1.17.7.3). Catalysed by (E)-4-hydroxy-3-methylbut-2-enyl-diphosphate synthase: KONIH1_21515.
Step 7: 1-Hydroxy-2-methyl-2-butenyl 4-diphosphate <=> Isopentenyl diphosphate. 1-Hydroxy-2-methyl-2-butenyl 4-diphosphate + 2 Reduced ferredoxin + 2 H+ <=> Isopentenyl diphosphate + 2 Oxidized ferredoxin + H2O (R05884, EC 1.17.7.4). Catalysed by 4-hydroxy-3-methylbut-2-en-1-yl diphosphate reductase: ispH (KONIH1_04285).
Step 8: Isopentenyl diphosphate <=> Dimethylallyl diphosphate (R01123, EC 5.3.3.2). Catalysed by isopentenyl-diphosphate Delta-isomerase: KONIH1_24700.

## Phenylacetate degradation, phenylaxetate => acetyl-CoA/succinyl-CoA (module M00878, complete in this genome)
Step 1: Phenylacetic acid <=> Phenylacetyl-CoA. ATP + Phenylacetic acid + CoA <=> AMP + Diphosphate + Phenylacetyl-CoA (R02539, EC 6.2.1.30). Catalysed by phenylacetate-CoA ligase: KONIH1_13540.
Step 2: Phenylacetyl-CoA <=> 2-(1,2-Epoxy-1,2-dihydrophenyl)acetyl-CoA. Phenylacetyl-CoA + Oxygen + NADPH + H+ <=> 2-(1,2-Epoxy-1,2-dihydrophenyl)acetyl-CoA + H2O + NADP+ (R09838, EC 1.14.13.149). Catalysed by ring-1,2-phenylacetyl-CoA epoxidase subunit PaaA: paaA (KONIH1_13490); ring-1,2-phenylacetyl-CoA epoxidase subunit PaaB: paaB (KONIH1_13495); ring-1,2-phenylacetyl-CoA epoxidase subunit PaaC: KONIH1_13500; ring-1,2-phenylacetyl-CoA epoxidase subunit PaaD: KONIH1_13505; ring-1,2-phenylacetyl-CoA epoxidase subunit PaaE: KONIH1_13510.
Step 3: 2-(1,2-Epoxy-1,2-dihydrophenyl)acetyl-CoA <=> 2-Oxepin-2(3H)-ylideneacetyl-CoA (R09837, EC 5.3.3.18). Catalysed by 2-(1,2-epoxy-1,2-dihydrophenyl)acetyl-CoA isomerase: KONIH1_13520.
Step 4: 2-Oxepin-2(3H)-ylideneacetyl-CoA <=> 3-Oxo-5,6-dehydrosuberyl-CoA semialdehyde. 2-Oxepin-2(3H)-ylideneacetyl-CoA + H2O <=> 3-Oxo-5,6-dehydrosuberyl-CoA semialdehyde (R09836, EC 3.3.2.12). Catalysed by oxepin-CoA hydrolase / 3-oxo-5,6-dehydrosuberyl-CoA semialdehyde dehydrogenase: KONIH1_13485.
Step 5: 3-Oxo-5,6-dehydrosuberyl-CoA semialdehyde <=> 3-Oxo-5,6-dehydrosuberyl-CoA. 3-Oxo-5,6-dehydrosuberyl-CoA semialdehyde + NADP+ + H2O <=> 3-Oxo-5,6-dehydrosuberyl-CoA + NADPH + H+ (R09820, EC 1.2.1.91). Catalysed by oxepin-CoA hydrolase / 3-oxo-5,6-dehydrosuberyl-CoA semialdehyde dehydrogenase: KONIH1_13485.
Step 6: 3-Oxo-5,6-dehydrosuberyl-CoA <=> 5-Carboxy-2-pentenoyl-CoA. 3-Oxo-5,6-dehydrosuberyl-CoA + CoA <=> 5-Carboxy-2-pentenoyl-CoA + Acetyl-CoA (R09839, EC 2.3.1.223). Catalysed by 3-oxo-5,6-didehydrosuberyl-CoA/3-oxoadipyl-CoA thiolase: KONIH1_13535; 2-(1,2-epoxy-1,2-dihydrophenyl)acetyl-CoA isomerase: KONIH1_13520.
Step 7: 5-Carboxy-2-pentenoyl-CoA <=> (3S)-3-Hydroxyadipyl-CoA. 5-Carboxy-2-pentenoyl-CoA + H2O <=> (3S)-3-Hydroxyadipyl-CoA (R06942, EC 4.2.1.17). Catalysed by enoyl-CoA hydratase: KONIH1_13515; 3-hydroxyacyl-CoA dehydrogenase / enoyl-CoA hydratase / 3-hydroxybutyryl-CoA epimerase: fadJ; 3-hydroxyacyl-CoA dehydrogenase / enoyl-CoA hydratase / 3-hydroxybutyryl-CoA epimerase / enoyl-CoA isomerase: fadB.
Step 8: (3S)-3-Hydroxyadipyl-CoA <=> 3-Oxoadipyl-CoA. (3S)-3-Hydroxyadipyl-CoA + NAD+ <=> 3-Oxoadipyl-CoA + NADH + H+ (R06941, EC 1.1.1.157, 1.1.1.35). Catalysed by 3-hydroxybutyryl-CoA dehydrogenase: KONIH1_13525; 3-hydroxyacyl-CoA dehydrogenase / enoyl-CoA hydratase / 3-hydroxybutyryl-CoA epimerase: fadJ; 3-hydroxyacyl-CoA dehydrogenase / enoyl-CoA hydratase / 3-hydroxybutyryl-CoA epimerase / enoyl-CoA isomerase: fadB.
Step 9: 3-Oxoadipyl-CoA <=> Succinyl-CoA. Succinyl-CoA + Acetyl-CoA <=> CoA + 3-Oxoadipyl-CoA (R00829, EC 2.3.1.16, 2.3.1.174). Catalysed by acetyl-CoA acyltransferase: fadA, fadI; 3-oxo-5,6-didehydrosuberyl-CoA/3-oxoadipyl-CoA thiolase: KONIH1_13535.

## Thiamine biosynthesis, prokaryotes, AIR (+ DXP/tyrosine) => TMP/TPP (module M00127, complete in this genome)
Step 1: Sulfur-carrier protein <=> Adenylyl-[sulfur-carrier protein]. Sulfur-carrier protein + ATP <=> Adenylyl-[sulfur-carrier protein] + Diphosphate (R07459, EC 2.7.7.73). Catalysed by sulfur carrier protein ThiS adenylyltransferase: KONIH1_01470.
Step 2: Adenylyl-[sulfur-carrier protein] <=> Thiocarboxy-[sulfur-carrier protein]. [Enzyme]-S-sulfanylcysteine + Adenylyl-[sulfur-carrier protein] + Reduced acceptor <=> AMP + Thiocarboxy-[sulfur-carrier protein] + [Enzyme]-cysteine + Acceptor (R07461, EC 2.8.1.4). Catalysed by tRNA uracil 4-sulfurtransferase: KONIH1_06575.
Step 3: New starting compound: L-Tyrosine <=> Iminoglycine. L-Tyrosine + S-Adenosyl-L-methionine + Reduced acceptor <=> Iminoglycine + 4-Cresol + 5'-Deoxyadenosine + L-Methionine + Acceptor (R10246, EC 4.1.99.19). Catalysed by 2-iminoacetate synthase: thiH (KONIH1_01455).
Step 4: 1-Deoxy-D-xylulose 5-phosphate + Iminoglycine + Thiocarboxy-[sulfur-carrier protein] <=> 2-[(2R,5Z)-2-Carboxy-4-methylthiazol-5(2H)-ylidene]ethyl phosphate. 1-Deoxy-D-xylulose 5-phosphate + Iminoglycine + Thiocarboxy-[sulfur-carrier protein] <=> 2-[(2R,5Z)-2-Carboxy-4-methylthiazol-5(2H)-ylidene]ethyl phosphate + Sulfur-carrier protein + 2 H2O (R10247, EC 2.8.1.10). Catalysed by thiazole synthase: KONIH1_01460.
Step 5: 2-[(2R,5Z)-2-Carboxy-4-methylthiazol-5(2H)-ylidene]ethyl phosphate <=> 2-(2-Carboxy-4-methylthiazol-5-yl)ethyl phosphate. Reaction R09977. No gene is listed for this step.
Step 6: New starting compound: Aminoimidazole ribotide <=> 4-Amino-2-methyl-5-(phosphooxymethyl)pyrimidine. Aminoimidazole ribotide + S-Adenosyl-L-methionine <=> 4-Amino-2-methyl-5-(phosphooxymethyl)pyrimidine + 5'-Deoxyadenosine + L-Methionine + Formate + CO (R03472, EC 4.1.99.17). Catalysed by phosphomethylpyrimidine synthase: KONIH1_01480.
Step 7: 4-Amino-2-methyl-5-(phosphooxymethyl)pyrimidine <=> 4-Amino-5-hydroxymethyl-2-methylpyrimidine diphosphate. ATP + 4-Amino-2-methyl-5-(phosphooxymethyl)pyrimidine <=> ADP + 4-Amino-5-hydroxymethyl-2-methylpyrimidine diphosphate (R04509, EC 2.7.4.7). Catalysed by hydroxymethylpyrimidine/phosphomethylpyrimidine kinase: KONIH1_19800.
Step 8: 4-Amino-5-hydroxymethyl-2-methylpyrimidine diphosphate + 2-(2-Carboxy-4-methylthiazol-5-yl)ethyl phosphate <=> Thiamin monophosphate. 4-Amino-5-hydroxymethyl-2-methylpyrimidine diphosphate + 2-(2-Carboxy-4-methylthiazol-5-yl)ethyl phosphate <=> Thiamin monophosphate + Diphosphate + CO2 (R10712, EC 2.5.1.3). Catalysed by thiamine-phosphate pyrophosphorylase: KONIH1_01475.
Step 9: Thiamin monophosphate <=> Thiamin diphosphate. ATP + Thiamin monophosphate <=> ADP + Thiamin diphosphate (R00617, EC 2.7.4.16). Catalysed by thiamine-monophosphate kinase: KONIH1_06545.

## Deoxyribonucleotide biosynthesis, ADP/GDP/CDP/UDP => dATP/dGTP/dCTP/dUTP (module M00053, complete in this genome)
Step 1: ADP <=> dADP. dADP + Thioredoxin disulfide + H2O <=> Thioredoxin + ADP (R02017, EC 1.17.4.1). Catalysed by ribonucleoside-diphosphate reductase alpha chain: KONIH1_20345, KONIH1_22735; ribonucleoside-diphosphate reductase beta chain: KONIH1_20350, KONIH1_22740.
Step 2: dADP <=> dATP. ATP + dADP <=> ADP + dATP (R01137, EC 2.7.4.6). Catalysed by nucleoside-diphosphate kinase: KONIH1_21530.
Step 3: New starting compound: GDP <=> dGDP. dGDP + Thioredoxin disulfide + H2O <=> GDP + Thioredoxin (R02019, EC 1.17.4.1). Catalysed by ribonucleoside-diphosphate reductase alpha chain: KONIH1_20345, KONIH1_22735; ribonucleoside-diphosphate reductase beta chain: KONIH1_20350, KONIH1_22740.
Step 4: dGDP <=> dGTP. ATP + dGDP <=> ADP + dGTP (R01857, EC 2.7.4.6). Catalysed by nucleoside-diphosphate kinase: KONIH1_21530.
Step 5: New starting compound: CDP <=> dCDP. dCDP + Thioredoxin disulfide + H2O <=> Thioredoxin + CDP (R02024, EC 1.17.4.1). Catalysed by ribonucleoside-diphosphate reductase alpha chain: KONIH1_20345, KONIH1_22735; ribonucleoside-diphosphate reductase beta chain: KONIH1_20350, KONIH1_22740.
Step 6: dCDP <=> dCTP. ATP + dCDP <=> ADP + dCTP (R02326, EC 2.7.4.6). Catalysed by nucleoside-diphosphate kinase: KONIH1_21530.
Step 7: New starting compound: UDP <=> dUDP. dUDP + Thioredoxin disulfide + H2O <=> Thioredoxin + UDP (R02018, EC 1.17.4.1). Catalysed by ribonucleoside-diphosphate reductase alpha chain: KONIH1_20345, KONIH1_22735; ribonucleoside-diphosphate reductase beta chain: KONIH1_20350, KONIH1_22740.
Step 8: dUDP <=> dUTP. ATP + dUDP <=> ADP + dUTP (R02331, EC 2.7.4.6). Catalysed by nucleoside-diphosphate kinase: KONIH1_21530.

## Gluconeogenesis, oxaloacetate => fructose-6P (module M00003, complete in this genome)
Step 1: Oxaloacetate <=> Phosphoenolpyruvate. ATP + Oxaloacetate <=> ADP + Phosphoenolpyruvate + CO2 (R00341, EC 4.1.1.49). Catalysed by phosphoenolpyruvate carboxykinase (ATP): KONIH1_17410, KONIH1_27190.
Step 2: Phosphoenolpyruvate <=> 2-Phospho-D-glycerate. Reaction R00658 (eno), as in step 9 of module M00001.
Step 3: 2-Phospho-D-glycerate <=> 3-Phospho-D-glycerate. Reaction R01518 (gpmA, KONIH1_28360, KONIH1_04110), as in step 8 of module M00001.
Step 4: 3-Phospho-D-glycerate <=> 3-Phospho-D-glyceroyl phosphate. Reaction R01512 (KONIH1_24920), as in step 7 of module M00001.
Step 5: 3-Phospho-D-glyceroyl phosphate <=> D-Glyceraldehyde 3-phosphate. Reaction R01061 (KONIH1_11780, KONIH1_13435, KONIH1_13610), as in step 6 of module M00001.
Step 6: D-Glyceraldehyde 3-phosphate <=> Glycerone phosphate. Reaction R01015 (KONIH1_28575), as in step 5 of module M00001.
Step 7: Glycerone phosphate + D-Glyceraldehyde 3-phosphate <=> D-Fructose 1,6-bisphosphate. Reaction R01068 (KONIH1_00165, KONIH1_24915, KONIH1_28650, KONIH1_28655, KONIH1_19795), as in step 4 of module M00001.
Step 8: D-Fructose 1,6-bisphosphate <=> D-Fructose 6-phosphate. D-Fructose 1,6-bisphosphate + H2O <=> D-Fructose 6-phosphate + Orthophosphate (R00762, EC 3.1.3.11). Catalysed by fructose-1,6-bisphosphatase II: KONIH1_28555; fructose-1,6-bisphosphatase I: KONIH1_02755.

## Siroheme biosynthesis, glutamyl-tRNA => siroheme (module M00846, complete in this genome)
Step 1: L-Glutamyl-tRNA(Glu) <=> (S)-4-Amino-5-oxopentanoate. Reaction R04109 (hemA), as in step 2 of module M00121.
Step 2: (S)-4-Amino-5-oxopentanoate <=> 5-Aminolevulinate. Reaction R02272 (KONIH1_05105), as in step 3 of module M00121.
Step 3: 5-Aminolevulinate <=> Porphobilinogen. Reaction R00036 (KONIH1_06270), as in step 4 of module M00121.
Step 4: Porphobilinogen <=> Hydroxymethylbilane. Reaction R00084 (hemC), as in step 5 of module M00121.
Step 5: Hydroxymethylbilane <=> Uroporphyrinogen III. Reaction R03165 (hemD), as in step 6 of module M00121.
Step 6: Uroporphyrinogen III <=> Precorrin 2. 2 S-Adenosyl-L-methionine + Uroporphyrinogen III <=> 2 S-Adenosyl-L-homocysteine + Precorrin 2 (R03194, EC 2.1.1.107). Catalysed by uroporphyrin-III C-methyltransferase / precorrin-2 dehydrogenase / sirohydrochlorin ferrochelatase: KONIH1_23485, cysG (KONIH1_27095); uroporphyrin-III C-methyltransferase: KONIH1_01085.
Step 7: Precorrin 2 <=> Sirohydrochlorin. Precorrin 2 + NAD+ <=> Sirohydrochlorin + NADH + H+ (R03947, EC 1.3.1.76). Catalysed by uroporphyrin-III C-methyltransferase / precorrin-2 dehydrogenase / sirohydrochlorin ferrochelatase: KONIH1_23485, cysG.
Step 8: Sirohydrochlorin <=> Siroheme. Siroheme + 2 H+ <=> Fe2+ + Sirohydrochlorin (R02864, EC 4.99.1.4). Catalysed by uroporphyrin-III C-methyltransferase / precorrin-2 dehydrogenase / sirohydrochlorin ferrochelatase: KONIH1_23485, cysG.

## Ubiquinone biosynthesis, O2-independent, prokaryotes, chorismate (+ polyprenyl-PP) => ubiquinol (module M00989, complete in this genome)
Step 1: Chorismate <=> 4-Hydroxybenzoate. Reaction R01302 (ubiC), as in step 1 of module M00117.
Step 2: 4-Hydroxybenzoate + all-trans-Polyprenyl diphosphate <=> 4-Hydroxy-3-polyprenylbenzoate. Reaction R05000 (ubiA), as in step 2 of module M00117.
Step 3: 4-Hydroxy-3-polyprenylbenzoate <=> 2-Polyprenylphenol. Reaction R04985 (KONIH1_01285, KONIH1_20755, KONIH1_23400, KONIH1_24690), as in step 3 of module M00117.
Step 4: 2-Polyprenylphenol <=> 2-Polyprenyl-6-hydroxyphenol. 2-Polyprenylphenol + Prephenate + Acceptor <=> 2-Polyprenyl-6-hydroxyphenol + Phenylpyruvate + CO2 + Reduced acceptor (R13439, EC 1.97.1.15). Catalysed by 2-(all-trans-polyprenyl)phenol 6-hydroxylase (prephenate) UbiU: KONIH1_26115; 2-(all-trans-polyprenyl)phenol 6-hydroxylase (prephenate) UbiV: KONIH1_26120.
Step 5: 2-Polyprenyl-6-hydroxyphenol <=> 2-Polyprenyl-6-methoxyphenol. Reaction R08769 (KONIH1_20340), as in step 5 of module M00117.
Step 6: 2-Polyprenyl-6-methoxyphenol <=> 2-Methoxy-6-all-trans-polyprenyl-1,4-benzoquinol. 2-Polyprenyl-6-methoxyphenol + Prephenate + Acceptor <=> 2-Methoxy-6-all-trans-polyprenyl-1,4-benzoquinol + Phenylpyruvate + CO2 + Reduced acceptor (R13440, EC 1.97.1.15). Catalysed by 2-(all-trans-polyprenyl)phenol 6-hydroxylase (prephenate) UbiU: KONIH1_26115; 2-(all-trans-polyprenyl)phenol 6-hydroxylase (prephenate) UbiV: KONIH1_26120.
Step 7: 2-Methoxy-6-all-trans-polyprenyl-1,4-benzoquinol <=> 5-Methoxy-2-methyl-3-(all-trans-polyprenyl)benzene-1,4-diol. Reaction R09737 (ubiE), as in step 7 of module M00117.
Step 8: 5-Methoxy-2-methyl-3-(all-trans-polyprenyl)benzene-1,4-diol <=> 3-Demethylubiquinol. 5-Methoxy-2-methyl-3-(all-trans-polyprenyl)benzene-1,4-diol + Prephenate + Acceptor <=> 3-Demethylubiquinol + Phenylpyruvate + CO2 + Reduced acceptor (R13441, EC 1.97.1.15). Catalysed by 2-(all-trans-polyprenyl)phenol 6-hydroxylase (prephenate) UbiU: KONIH1_26115; 2-(all-trans-polyprenyl)phenol 6-hydroxylase (prephenate) UbiV: KONIH1_26120.
Step 9: 3-Demethylubiquinol <=> Ubiquinol. Reaction R12657 (KONIH1_20340), as in step 9 of module M00117.

## PreQ1 biosynthesis, GTP => 7-Aminomethyl-7-deazaguanine (module M00988, complete in this genome)
Step 1: GTP <=> Formamidopyrimidine nucleoside triphosphate. Reaction R00428 (folE), as in step 1 of module M00126.
Step 2: Formamidopyrimidine nucleoside triphosphate <=> 2,5-Diaminopyrimidine nucleoside triphosphate. Reaction R05046 (folE), as in step 2 of module M00126.
Step 3: 2,5-Diaminopyrimidine nucleoside triphosphate <=> 2,5-Diamino-6-(5'-triphosphoryl-3',4'-trihydroxy-2'-oxopentyl)-amino-4-oxopyrimidine. Reaction R05048 (folE), as in step 3 of module M00126.
Step 4: 2,5-Diamino-6-(5'-triphosphoryl-3',4'-trihydroxy-2'-oxopentyl)-amino-4-oxopyrimidine <=> 7,8-Dihydroneopterin 3'-triphosphate. Reaction R04639 (folE), as in step 4 of module M00126.
Step 5: 7,8-Dihydroneopterin 3'-triphosphate <=> 6-Carboxy-5,6,7,8-tetrahydropterin. 7,8-Dihydroneopterin 3'-triphosphate + H2O <=> 6-Carboxy-5,6,7,8-tetrahydropterin + Acetaldehyde + Triphosphate (R09959, EC 4.1.2.50). Catalysed by 6-pyruvoyltetrahydropterin/6-carboxytetrahydropterin synthase: KONIH1_23545.
Step 6: 6-Carboxy-5,6,7,8-tetrahydropterin <=> 7-Carboxy-7-carbaguanine. 6-Carboxy-5,6,7,8-tetrahydropterin <=> 7-Carboxy-7-carbaguanine + Ammonia (R10002, EC 4.3.99.3). Catalysed by 7-carboxy-7-deazaguanine synthase: KONIH1_23550.
Step 7: 7-Carboxy-7-carbaguanine <=> 7-Cyano-7-carbaguanine. 2 ATP + Ammonia + 7-Carboxy-7-carbaguanine <=> 2 AMP + 2 Diphosphate + 7-Cyano-7-carbaguanine (R09978, EC 6.3.4.20). Catalysed by 7-cyano-7-deazaguanine synthase: KONIH1_06730.
Step 8: 7-Cyano-7-carbaguanine <=> 7-Aminomethyl-7-carbaguanine. 7-Aminomethyl-7-carbaguanine + 2 NADP+ <=> 7-Cyano-7-carbaguanine + 2 NADPH + 2 H+ (R07605, EC 1.7.1.13). Catalysed by 7-cyano-7-deazaguanine reductase: queF (KONIH1_23635).
